Gut microbiome atlas model msp_0760: Riboflavin metabolism
Organism: Clostridium sp. 29 15 & CAG:265 (metagenomic species pangenome msp_0760)
5 reactions.
The model file names no subsystems; reactions are grouped by the subsystem or pathway that their identifiers have in BiGG, VMH, KEGG or MetaCyc, so a group may be only a fragment of its pathway.

reaction | equation | compartment | EC | gene rule | PMID
pyrimidine phosphatase | H2O + 5-Amino-6--5-phosphoribitylaminouracil -> Phosphate + H+ + 4--1-D-Ribitylamino-5-aminouracil | cytosol | 3.1.3.- | - | -
6,7-Dimethyl-8-(1-D-ribityl)lumazine:6,7-dimethyl-8-(1-D-ribityl) | 4--1-D-Ribitylamino-5-aminouracil + 3-4-dihydroxy-2-butanone4-phosphate <-> 2 H2O + Phosphate + H+ + 6-7-Dimethyl-8--1-D-ribityllumazine | cytosol | 2.5.1.9 | - | -
ATP:FMN adenylyltransferase | ATP + FMN -> PPi + FAD | cytosol | 2.7.7.2 | - | -
Riboflavin-5-phosphate phosphohydrolase (acid optimum) | H2O + FMN -> Phosphate + H+ + Riboflavin | cytosol | 3.1.3.2 | - | -
ATP:riboflavin 5'-phosphotransferase | ATP + Riboflavin -> ADP + FMN | cytosol | 2.7.1.26 | - | -